Path2Models BMID000000140834: Carbon fixation in photosynthetic organisms
Organism: Synechococcus sp. (strain ATCC 27264 / PCC 7002 / PR-6)
21 reactions and 22 genes.
The model assigns no subsystems; reactions are grouped by the KEGG pathway of their KEGG reaction, so a group may be only a fragment of its pathway. Arrows are two-way because the pipeline did not curate directions.

reaction | equation | compartment | EC | gene rule | PMID
D-fructose-1,6-bisphosphate D-glyceraldehyde-3-phosphate-lyase (glycerone-phosphate-forming) | D-fructofuranose 1,6-bisphosphate(4-) <=> D-glyceraldehyde 3-phosphate + glycerone phosphate | intracellular | 4.1.2.13 | SYNPCC7002_A0010 or SYNPCC7002_A1352 | -
D-glyceraldehyde-3-phosphate:NAD+ oxidoreductase (phosphorylating) | H(+) + NADH(2-) + 3-phosphonato-D-glyceroyl phosphate(4-) <=> D-glyceraldehyde 3-phosphate + NAD(+) + phosphate | intracellular | 1.2.1.12, 1.2.1.13, 1.2.1.59 | SYNPCC7002_A2697 or SYNPCC7002_A0106 | -
D-glyceraldehyde-3-phosphate aldose-ketose-isomerase | glycerone phosphate <=> D-glyceraldehyde 3-phosphate | intracellular | 5.3.1.1 | SYNPCC7002_A0595 | -
D-glyceraldehyde-3-phosphate:NADP+ oxidoreductase (phosphorylating) | H(+) + 3-phosphonato-D-glyceroyl phosphate(4-) + NADPH <=> NADP(+) + D-glyceraldehyde 3-phosphate + phosphate | intracellular | 1.2.1.13, 1.2.1.59 | SYNPCC7002_A0106 or SYNPCC7002_A2697 | -
Sedoheptulose-7-phosphate:D-glyceraldehyde-3-phosphate glycolaldehyde transferase | sedoheptulose 7-phosphate(2-) + D-glyceraldehyde 3-phosphate <=> D-xylulose 5-phosphate(2-) + D-ribose 5-phosphate | intracellular | 2.2.1.1 | SYNPCC7002_A1022 | -
D-ribose-5-phosphate aldose-ketose-isomerase | D-ribulose 5-phosphate(2-) <=> D-ribose 5-phosphate | intracellular | 5.3.1.20, 5.3.1.6 | SYNPCC7002_A1269 | -
D-Ribulose-5-phosphate 3-epimerase | D-xylulose 5-phosphate(2-) <=> D-ribulose 5-phosphate(2-) | intracellular | 5.1.3.1 | SYNPCC7002_A0324 | -
ATP:D-ribulose-5-phosphate 1-phosphotransferase | H(+) + D-ribulose 1,5-bisphosphate(4-) + ADP <=> D-ribulose 5-phosphate(2-) + ATP | intracellular | 2.7.1.19 | SYNPCC7002_A2665 or SYNPCC7002_A2857 | -
D-Fructose 6-phosphate:D-glyceraldehyde-3-phosphate glycolaldehyde transferase | D-xylulose 5-phosphate(2-) + D-erythrose 4-phosphate(2-) <=> D-glyceraldehyde 3-phosphate + beta-D-fructofuranose 6-phosphate(2-) | intracellular | 2.2.1.1 | SYNPCC7002_A1022 | -
D-Fructose-1,6-bisphosphate 1-phosphohydrolase | H2O + D-fructofuranose 1,6-bisphosphate(4-) <=> beta-D-fructofuranose 6-phosphate(2-) + phosphate | intracellular | 3.1.3.11 | SYNPCC7002_A0329 or SYNPCC7002_A1301 or SYNPCC7002_A0162 | -
(S)-malate:NADP+ oxidoreductase | H(+) + oxaloacetate + NADPH <=> NADP(+) + (S)-malate | intracellular | 1.1.1.299, 1.1.1.82 | SYNPCC7002_A2093 | -
(S)-malate:NAD+ oxidoreductase | H(+) + NADH(2-) + oxaloacetate <=> NAD(+) + (S)-malate | intracellular | 1.1.1.299, 1.1.1.37, 1.1.1.38 | SYNPCC7002_A2093 | -
(S)-malate:NAD+ oxidoreductase (decarboxylating) | NAD(+) + (S)-malate <=> NADH(2-) + CO(2) + pyruvate | intracellular | 1.1.1.38, 1.1.1.39, 1.1.1.40, 4.1.1.3 | SYNPCC7002_A0448 | -
phosphate:oxaloacetate carboxy-lyase (adding phosphate;phosphoenolpyruvate-forming) | H(+) + oxaloacetate + phosphate <=> CO(2) + H2O + phosphoenolpyruvate | intracellular | 4.1.1.31 | SYNPCC7002_A1414 | -
3-phospho-D-glycerate carboxy-lyase (dimerizing; D-ribulose-1,5-bisphosphate-forming) | 2 H(+) + 2 3-phospho-D-glycerate <=> D-ribulose 1,5-bisphosphate(4-) + CO(2) + H2O | intracellular | 4.1.1.39 | SYNPCC7002_A1796 or SYNPCC7002_A1798 | -
ATP:oxaloacetate carboxy-lyase (transphosphorylating;phosphoenolpyruvate-forming) | CO(2) + ADP + phosphoenolpyruvate <=> ATP + oxaloacetate | intracellular | 4.1.1.49 | SYNPCC7002_A1414 | -
L-Aspartate:2-oxoglutarate aminotransferase | oxaloacetate + L-glutamate <=> 2-oxoglutarate + L-aspartate(1-) | intracellular | 2.6.1.1 | SYNPCC7002_A0512 | -
L-Alanine:2-oxoglutarate aminotransferase | pyruvate + L-glutamate <=> 2-oxoglutarate + L-alanine zwitterion | intracellular | 2.6.1.2 | SYNPCC7002_A0177 or SYNPCC7002_A2774 or SYNPCC7002_A0512 | -
Sedoheptulose 1,7-bisphosphate D-glyceraldehyde-3-phosphate-lyase | D-erythrose 4-phosphate(2-) + glycerone phosphate <=> sedoheptulose 1,7-bisphosphate(4-) | intracellular | 4.1.2.-, 4.1.2.13 | SYNPCC7002_A0010 or SYNPCC7002_A1352 | -
Sedoheptulose 1,7-bisphosphate 1-phosphohydrolase | sedoheptulose 7-phosphate(2-) + phosphate <=> sedoheptulose 1,7-bisphosphate(4-) + H2O | intracellular | 3.1.3.11, 3.1.3.37 | SYNPCC7002_A1301 | -
ATP:3-phospho-D-glycerate 1-phosphotransferase | 3-phosphonato-D-glyceroyl phosphate(4-) + ADP <=> 3-phospho-D-glycerate + ATP | intracellular | 2.7.2.3 | SYNPCC7002_A1585 | -

Genes: SYNPCC7002_A0010, SYNPCC7002_A1352, SYNPCC7002_A2697, SYNPCC7002_A0106, SYNPCC7002_A0595, SYNPCC7002_A0329, SYNPCC7002_A1301, SYNPCC7002_A0162, SYNPCC7002_A1585, SYNPCC7002_A2093, SYNPCC7002_A1022, SYNPCC7002_A1269, SYNPCC7002_A0324, SYNPCC7002_A0512, SYNPCC7002_A1414, SYNPCC7002_A0448, SYNPCC7002_A2665, SYNPCC7002_A2857, SYNPCC7002_A1796, SYNPCC7002_A1798, SYNPCC7002_A0177, SYNPCC7002_A2774